One subsystem of KBase model GCF_001548055.1, a genome-scale metabolic model of Sulfurospirillum cavolei: 43 reactions and 27 genes.
The model file names no subsystems; reactions are grouped by the subsystem or pathway that their identifiers have in BiGG, VMH, KEGG or MetaCyc, so a group may be only a fragment of its pathway.

reaction | equation | compartment | EC | gene rule | PMID
guanosine-3',5'-bis(diphosphate) 3'-diphosphohydrolase | H2O + Guanosine 3',5'-bis(diphosphate) -> PPi + GDP | cytosol | 3.1.7.2 | UCH003_RS10040 | -
ATP:AMP phosphotransferase | ATP + AMP + H+ <-> 2 ADP | cytosol | 2.7.4.3 | UCH003_RS10015 | -
1-(5-Phospho-D-ribosyl)-5-amino-4-imidazolecarboxylate carboxy-lyase | H+ + 5'-Phosphoribosyl-4-carboxy-5-aminoimidazole -> CO2 + AIR | cytosol | 4.1.1.21 | UCH003_RS04005 or UCH003_RS04005 | -
2-(Formamido)-N1-(5-phosphoribosyl)acetamidine cyclo-ligase (ADP-forming) | ATP + 5'-Phosphoribosylformylglycinamidine <-> ADP + Phosphate + H+ + AIR | cytosol | 6.3.3.1 | UCH003_RS13395 | -
2'-Deoxyguanosine 5'-triphosphate:oxydized-thioredoxin 2'-oxidoreductase | GTP + trdrd -> H2O + dGTP + trdox | cytosol | 1.17.4.2 | UCH003_RS13480 | -
ATP:dGDP phosphotransferase | ATP + dGDP <-> ADP + dGTP | cytosol | 2.7.4.6 | UCH003_RS12600 | -
rxn04457 | 5-Hydroxy-2-oxo-4-ureido-2,5-dihydro-1H-imidazole-5-carboxylate -> CO2 + (R)-Allantoin | cytosol | - | - | -
5-phosphoribosylamine:diphosphate phospho-alpha-D-ribosyltransferase (glutamate-amidating) | H2O + L-Glutamine + PRPP -> PPi + L-Glutamate + H+ + 5-Phosphoribosylamine | cytosol | 2.4.2.14 | UCH003_RS12835 | -
5-Phospho-D-ribosylamine:glycine ligase (ADP-forming) | ATP + Glycine + 5-Phosphoribosylamine -> ADP + Phosphate + H+ + GAR | cytosol | 6.3.4.13 | UCH003_RS10395 | -
10-Formyltetrahydrofolate:5'-phosphoribosylglycinamide formyltransferase | 10-Formyltetrahydrofolate + GAR <-> H+ + Tetrahydrofolate + N-Formyl-GAR | cytosol | 2.1.2.2 | UCH003_RS01040 | -
10-Formyltetrahydrofolate:5'-phosphoribosyl-5-amino-4-imidazolecarboxamide formyltransferase | 10-Formyltetrahydrofolate + AICAR <-> Tetrahydrofolate + FAICAR | cytosol | 2.1.2.3 | UCH003_RS05075 | -
IMP 1,2-hydrolase (decyclizing) | H2O + IMP <-> FAICAR | cytosol | 2.1.2.3, 3.5.4.10 | UCH003_RS05075 | -
5'-Phosphoribosylformylglycinamide:L-glutamine amido-ligase (ADP-forming) | H2O + ATP + L-Glutamine + N-Formyl-GAR -> ADP + Phosphate + L-Glutamate + H+ + 5'-Phosphoribosylformylglycinamidine | cytosol | 6.3.5.3 | UCH003_RS05275 and UCH003_RS05030 and UCH003_RS05270 | -
ATP:GDP phosphotransferase | ATP + GDP <-> ADP + GTP | cytosol | 2.7.4.6 | UCH003_RS12600 | -
IMP:L-aspartate ligase (GDP-forming) | GTP + L-Aspartate + IMP -> Phosphate + GDP + 2 H+ + Adenylosuccinate | cytosol | 6.3.4.4 | UCH003_RS02390 | -
N6-(1,2-dicarboxyethyl)AMP AMP-lyase (fumarate-forming) | Adenylosuccinate <-> AMP + Fumarate | cytosol | 4.3.2.2 | UCH003_RS13465 | -
1-(5'-Phosphoribosyl)-5-amino-4-(N-succinocarboxamide)-imidazole AMP-lyase | SAICAR <-> H+ + Fumarate + AICAR | cytosol | 4.3.2.2 | UCH003_RS13465 | -
ATP:(d)GMP phosphotransferase | ATP + H+ + dGMP <-> ADP + dGDP | cytosol | 2.7.4.12, 2.7.4.8 | UCH003_RS11300 | -
guanosine:phosphate alpha-D-ribosyltransferase | Phosphate + Guanosine <-> Guanine + Ribose 1-phosphate | cytosol | 2.4.2.1, 2.4.2.15 | UCH003_RS02500 | -
Deoxyguanosine:orthophosphate ribosyltransferase | Phosphate + Deoxyguanosine <-> Guanine + deoxyribose-1-phosphate | cytosol | 2.4.2.1, 2.4.2.4 | UCH003_RS02500 | -
Deoxyadenosine:orthophosphate ribosyltransferase | Phosphate + Deoxyadenosine <-> Adenine + deoxyribose-1-phosphate | cytosol | 2.4.2.1 | UCH003_RS02500 | -
AMP:diphosphate phospho-D-ribosyltransferase | PRPP + Adenine -> PPi + AMP + H+ | cytosol | 2.4.2.7, 2.4.2.8 | UCH003_RS08835 | -
Adenosine:phosphate alpha-D-ribosyltransferase | Phosphate + Adenosine <-> Adenine + Ribose 1-phosphate | cytosol | 2.4.2.1 | UCH003_RS02500 | -
inosine:phosphate alpha-D-ribosyltransferase | Phosphate + Inosine <-> HYXN + Ribose 1-phosphate | cytosol | 2.4.2.1, 2.4.2.15 | UCH003_RS02500 | -
hypoxanthine:NAD+ oxidoreductase | H2O + NAD + HYXN <-> NADH + H+ + XAN | cytosol | 1.17.1.4 | UCH003_RS04875 or UCH003_RS04875 | -
xanthine:NAD+ oxidoreductase | H2O + NAD + XAN -> NADH + H+ + Urate | cytosol | 1.1.1.204, 1.17.1.4 | UCH003_RS04875 | -
Xanthosine:orthophosphate ribosyltransferase | Phosphate + Xanthosine <-> XAN + Ribose 1-phosphate | cytosol | 2.4.2.-, 2.4.2.1 | UCH003_RS02500 | -
Deoxyinosine:orthophosphate ribosyltransferase | Phosphate + Deoxyinosine <-> HYXN + deoxyribose-1-phosphate | cytosol | 2.4.2.1, 2.4.2.4 | UCH003_RS02500 | -
1-(5-Phosphoribosyl)-5-amino-4-carboxyimidazole:L-aspartate ligase (ADP-forming) | ATP + L-Aspartate + 5'-Phosphoribosyl-4-carboxy-5-aminoimidazole -> ADP + Phosphate + H+ + SAICAR | cytosol | 6.3.2.6 | UCH003_RS05280 | -
ATP:IDP phosphotransferase | ATP + IDP <-> ADP + ITP | cytosol | 2.7.4.6 | UCH003_RS12600 | -
2'-Deoxyadenosine 5'-diphosphate:oxidized-thioredoxin 2'-oxidoreductase | ADP + trdrd -> H2O + dADP + trdox | cytosol | 1.17.4.1 | UCH003_RS00175 or UCH003_RS13470 | -
ATP:dAMP phosphotransferase | ATP + H+ + dAMP <-> ADP + dADP | cytosol | 2.7.4.11, 2.7.4.3 | UCH003_RS10015 | -
ATP:dADP phosphotransferase | ATP + dADP <-> ADP + dATP | cytosol | 2.7.4.6 | UCH003_RS12600 | -
ATP:sulfate adenylyltransferase | ATP + Sulfate <-> PPi + APS | cytosol | 2.7.7.4 | UCH003_RS00740 or UCH003_RS00735 | -
ATP:adenylylsulfate 3'-phosphotransferase | ATP + APS <-> ADP + 3-phosphoadenylylsulfate + H+ | cytosol | 2.7.1.25 | UCH003_RS00735 | -
ATP:GTP 3'-diphosphotransferase | ATP + GTP <-> AMP + 2 H+ + Guanosine 5'-triphosphate,3'-diphosphate | cytosol | 2.7.6.5 | UCH003_RS10040 | -
IMP:NAD+ oxidoreductase | H2O + NAD + IMP <-> NADH + H+ + XMP | cytosol | 1.1.1.205 | UCH003_RS10930 | -
Xanthosine-5'-phosphate:L-glutamine amido-ligase (AMP-forming) | H2O + ATP + L-Glutamine + XMP -> PPi + AMP + L-Glutamate + 3 H+ + GMP | cytosol | 6.3.5.2 | UCH003_RS10405 | -
ATP:GMP phosphotransferase | ATP + H+ + GMP <-> ADP + GDP | cytosol | 2.7.4.8 | UCH003_RS11300 | -
2'-Deoxyguanosine 5'-diphosphate:oxidized-thioredoxin 2'-oxidoreductase | GDP + trdrd -> H2O + dGDP + trdox | cytosol | 1.17.4.1 | UCH003_RS00175 or UCH003_RS13470 | -
Deoxyadenosine aminohydrolase | H2O + H+ + Deoxyadenosine -> NH3 + Deoxyinosine | cytosol | 3.5.4.4 | UCH003_RS12255 | -
Adenosine aminohydrolase | H2O + H+ + Adenosine -> NH3 + Inosine | cytosol | 3.5.4.4 | UCH003_RS12255 | -
2'-Deoxyadenosine 5'-triphosphate:oxydized-thioredoxin 2'-oxidoreductase | ATP + trdrd -> H2O + dATP + trdox | cytosol | 1.17.4.2 | UCH003_RS13480 | -

Genes: UCH003_RS02500, UCH003_RS13465, UCH003_RS04875, UCH003_RS00735, UCH003_RS10040, UCH003_RS10015, UCH003_RS04005, UCH003_RS10405, UCH003_RS13480, UCH003_RS08835, UCH003_RS12835, UCH003_RS12600, UCH003_RS02390, UCH003_RS11300, UCH003_RS05280, UCH003_RS05075, UCH003_RS10395, UCH003_RS00175, UCH003_RS13470, UCH003_RS00740, UCH003_RS13395, UCH003_RS10930, UCH003_RS05275, UCH003_RS05030, UCH003_RS05270, UCH003_RS01040, UCH003_RS12255

Subsystem: Purine metabolism